AGORA2 Carnobacterium maltaricum LMA28: Galactose metabolism
Organism: Carnobacterium maltaricum LMA28
6 reactions and 7 genes.
Reactions are grouped by the subsystem they have in other AGORA2 strains.

1. b-galactosidase, EC 3.2.1.23
   H2O + Lactose => D-Galactose + D-glucose  (cytoplasm)

2. Galactokinase, EC 2.7.1.6
   ATP + D-Galactose => ADP + D-galactopyranose 1-phosphate + H+  (cytoplasm)

3. UDPglucose-Hexose-1-Phosphate Uridylyltransferase, EC 2.7.7.12
   D-galactopyranose 1-phosphate + UDPglucose <=> D-Glucose 1-phosphate + UDP-D-galactose(2-)  (cytoplasm)

4. UTP-Glucose-1-Phosphate Uridylyltransferase, EC 2.7.7.9
   D-Glucose 1-phosphate + H+ + UTP <=> Diphosphate + UDPglucose  (cytoplasm)
   Genes: BN424_RS12710 or BN424_RS12045

5. UDPglucose 4-Epimerase, EC 5.1.3.2
   UDPglucose <=> UDP-D-galactose(2-)  (cytoplasm)
   Genes: BN424_RS14400 or BN424_RS13015 or BN424_RS00085

6. Tagatose-bisphosphate aldolase, EC 4.1.2.40
   D-Tagatose 1,6-biphosphate <=> Dihydroxyacetone phosphate + Glyceraldehyde 3-phosphate  (cytoplasm)
   Genes: BN424_RS11705 or BN424_RS03770

Genes: BN424_RS12710, BN424_RS12045, BN424_RS11705, BN424_RS03770, BN424_RS14400, BN424_RS13015, BN424_RS00085